A KEGG organism pathway
Organism: Sphingomonas sp. MM-1 (Prokaryotes > Bacteria > Alphaproteobacteria > Sphingomonas)
Projected from a reference pathway through KEGG orthologs, so not all of it need apply to this organism.

## Reaction sequence 1
1. Pyruvate => (S)-2-Acetolactate. (S)-2-Acetolactate + CO2 <=> 2 Pyruvate (R00226, EC 2.2.1.6). Catalysed by acetolactate synthase I/II/III large subunit: G432_10855, G432_14070, G432_14435; acetolactate synthase I/III small subunit: ilvH (G432_14430).
2. (S)-2-Acetolactate <=> 3-Hydroxy-3-methyl-2-oxobutanoic acid (R05071, EC 1.1.1.86). Catalysed by ketol-acid reductoisomerase: G432_14425.
3. 3-Hydroxy-3-methyl-2-oxobutanoic acid => (R)-2,3-Dihydroxy-3-methylbutanoate. (R)-2,3-Dihydroxy-3-methylbutanoate + NADP+ <=> 3-Hydroxy-3-methyl-2-oxobutanoic acid + NADPH + H+ (R04440, EC 1.1.1.86). Catalysed by ketol-acid reductoisomerase: G432_14425.
  Alternative to steps 2-3: (S)-2-Acetolactate => (R)-2,3-Dihydroxy-3-methylbutanoate. (R)-2,3-Dihydroxy-3-methylbutanoate + NADP+ <=> (S)-2-Acetolactate + NADPH + H+ (R04439, EC 1.1.1.86). Catalysed by ketol-acid reductoisomerase: G432_14425.
4. (R)-2,3-Dihydroxy-3-methylbutanoate => 3-Methyl-2-oxobutanoic acid. (R)-2,3-Dihydroxy-3-methylbutanoate <=> 3-Methyl-2-oxobutanoic acid + H2O (R04441, EC 4.2.1.9). Catalysed by dihydroxy-acid dehydratase: G432_16180.
5. 3-Methyl-2-oxobutanoic acid <=> L-Valine. L-Valine + 2-Oxoglutarate <=> 3-Methyl-2-oxobutanoic acid + L-Glutamate (R01214, EC 2.6.1.42). Catalysed by branched-chain amino acid aminotransferase: G432_17220.
6. New starting compound: 2-Oxobutanoate => (S)-2-Aceto-2-hydroxybutanoate. Pyruvate + 2-Oxobutanoate <=> (S)-2-Aceto-2-hydroxybutanoate + CO2 (R08648, EC 2.2.1.6). Catalysed by acetolactate synthase I/II/III large subunit: G432_10855, G432_14070, G432_14435; acetolactate synthase I/III small subunit: ilvH.
7. (S)-2-Aceto-2-hydroxybutanoate <=> (R)-3-Hydroxy-3-methyl-2-oxopentanoate (R05069, EC 1.1.1.86). Catalysed by ketol-acid reductoisomerase: G432_14425.
8. (R)-3-Hydroxy-3-methyl-2-oxopentanoate => (R)-2,3-Dihydroxy-3-methylpentanoate. (R)-2,3-Dihydroxy-3-methylpentanoate + NADP+ <=> (R)-3-Hydroxy-3-methyl-2-oxopentanoate + NADPH + H+ (R05068, EC 1.1.1.86). Catalysed by ketol-acid reductoisomerase: G432_14425.
9. (R)-2,3-Dihydroxy-3-methylpentanoate => (S)-3-Methyl-2-oxopentanoic acid. (R)-2,3-Dihydroxy-3-methylpentanoate <=> (S)-3-Methyl-2-oxopentanoic acid + H2O (R05070, EC 4.2.1.9). Catalysed by dihydroxy-acid dehydratase: G432_16180.
10. (S)-3-Methyl-2-oxopentanoic acid <=> L-Isoleucine. L-Isoleucine + 2-Oxoglutarate <=> (S)-3-Methyl-2-oxopentanoic acid + L-Glutamate (R02199, EC 2.6.1.42). Catalysed by branched-chain amino acid aminotransferase: G432_17220.

## Reaction sequence 2
1. L-Aspartate => 4-Phospho-L-aspartate. ATP + L-Aspartate <=> ADP + 4-Phospho-L-aspartate (R00480, EC 2.7.2.4). Catalysed by aspartate kinase: G432_17555.
2. 4-Phospho-L-aspartate => L-Aspartate 4-semialdehyde. L-Aspartate 4-semialdehyde + Orthophosphate + NADP+ <=> 4-Phospho-L-aspartate + NADPH + H+ (R02291, EC 1.2.1.11). Catalysed by aspartate-semialdehyde dehydrogenase: G432_00910.
3. L-Aspartate 4-semialdehyde => (2S,4S)-4-Hydroxy-2,3,4,5-tetrahydrodipicolinate. L-Aspartate 4-semialdehyde + Pyruvate <=> (2S,4S)-4-Hydroxy-2,3,4,5-tetrahydrodipicolinate + H2O (R10147, EC 4.3.3.7). Catalysed by 4-hydroxy-tetrahydrodipicolinate synthase: G432_18025.
4. (2S,4S)-4-Hydroxy-2,3,4,5-tetrahydrodipicolinate => 2,3,4,5-Tetrahydrodipicolinate. 2,3,4,5-Tetrahydrodipicolinate + NAD+ + H2O <=> (2S,4S)-4-Hydroxy-2,3,4,5-tetrahydrodipicolinate + NADH + H+ (R04198, EC 1.17.1.8). Catalysed by 4-hydroxy-tetrahydrodipicolinate reductase: G432_00120. Alternatively: 2,3,4,5-Tetrahydrodipicolinate + NADP+ + H2O <=> (2S,4S)-4-Hydroxy-2,3,4,5-tetrahydrodipicolinate + NADPH + H+ (R04199, EC 1.17.1.8). Catalysed by 4-hydroxy-tetrahydrodipicolinate reductase: G432_00120.
5. 2,3,4,5-Tetrahydrodipicolinate => N-Succinyl-2-L-amino-6-oxoheptanedioate. Succinyl-CoA + 2,3,4,5-Tetrahydrodipicolinate + H2O <=> CoA + N-Succinyl-2-L-amino-6-oxoheptanedioate (R04365, EC 2.3.1.117). Catalysed by 2,3,4,5-tetrahydropyridine-2,6-dicarboxylate N-succinyltransferase: G432_08770.
6. N-Succinyl-2-L-amino-6-oxoheptanedioate => N-Succinyl-LL-2,6-diaminoheptanedioate. N-Succinyl-LL-2,6-diaminoheptanedioate + 2-Oxoglutarate <=> N-Succinyl-2-L-amino-6-oxoheptanedioate + L-Glutamate (R04475, EC 2.6.1.17). Catalysed by acetylornithine/N-succinyldiaminopimelate aminotransferase: argD (G432_02105); N-succinyldiaminopimelate aminotransferase: G432_02680.
7. N-Succinyl-LL-2,6-diaminoheptanedioate => LL-2,6-Diaminoheptanedioate. N-Succinyl-LL-2,6-diaminoheptanedioate + H2O <=> Succinate + LL-2,6-Diaminoheptanedioate (R02734, EC 3.5.1.18). Catalysed by succinyl-diaminopimelate desuccinylase: G432_15385.
8. LL-2,6-Diaminoheptanedioate <=> meso-2,6-Diaminoheptanedioate (R02735, EC 5.1.1.7). Catalysed by diaminopimelate epimerase: dapF (G432_03100).
9. meso-2,6-Diaminoheptanedioate => L-Lysine. meso-2,6-Diaminoheptanedioate <=> L-Lysine + CO2 (R00451, EC 4.1.1.20). Catalysed by diaminopimelate decarboxylase: G432_03010, G432_10535.

## Reaction sequence 3 (genes listed for only part of it)
1. L-Aspartate => 4-Phospho-L-aspartate. Reaction R00480 (G432_17555), as in step 1 of reaction sequence 2.
2. 4-Phospho-L-aspartate => L-Aspartate 4-semialdehyde. Reaction R02291 (G432_00910), as in step 2 of reaction sequence 2.
3. L-Aspartate 4-semialdehyde => L-Homoserine. L-Homoserine + NAD+ <=> L-Aspartate 4-semialdehyde + NADH + H+ (R01773, EC 1.1.1.3). Catalysed by homoserine dehydrogenase: G432_09610. Alternatively: L-Homoserine + NADP+ <=> L-Aspartate 4-semialdehyde + NADPH + H+ (R01775, EC 1.1.1.3). Catalysed by homoserine dehydrogenase: G432_09610.
4. L-Homoserine => O-Succinyl-L-homoserine. Succinyl-CoA + L-Homoserine <=> CoA + O-Succinyl-L-homoserine (R01777, EC 2.3.1.46). Catalysed by homoserine O-succinyltransferase/O-acetyltransferase: G432_01935.
5. O-Succinyl-L-homoserine => L-Cystathionine. O-Succinyl-L-homoserine + L-Cysteine <=> L-Cystathionine + Succinate (R03260, EC 2.5.1.48). Catalysed by cystathionine gamma-synthase: G432_20080, G432_20200.
6. From the product of step 3: L-Homoserine => O-Phospho-L-homoserine. ATP + L-Homoserine <=> ADP + O-Phospho-L-homoserine (R01771, EC 2.7.1.39). Catalysed by homoserine kinase type II: G432_01380.
7. O-Phospho-L-homoserine => L-Cystathionine. Reaction R13363. No gene is listed for this step.
8. L-Cystathionine => L-Homocysteine. L-Cystathionine + H2O <=> L-Homocysteine + Ammonia + Pyruvate (R01286, EC 4.4.1.13). Catalysed by cysteine-S-conjugate beta-lyase: G432_09770.
9. L-Homocysteine => L-Methionine. 5-Methyltetrahydrofolate + L-Homocysteine <=> Tetrahydrofolate + L-Methionine (R00946, EC 2.1.1.13). Catalysed by 5-methyltetrahydrofolate--homocysteine methyltransferase: G432_16555, G432_16560.

## Reaction sequence 4
1. 5-Phospho-alpha-D-ribose 1-diphosphate => 1-(5-Phospho-D-ribosyl)-ATP. 1-(5-Phospho-D-ribosyl)-ATP + Diphosphate <=> ATP + 5-Phospho-alpha-D-ribose 1-diphosphate (R01071, EC 2.4.2.17). Catalysed by ATP phosphoribosyltransferase: hisG (G432_05715); ATP phosphoribosyltransferase regulatory subunit: G432_17670.
2. 1-(5-Phospho-D-ribosyl)-ATP => Phosphoribosyl-AMP. 1-(5-Phospho-D-ribosyl)-ATP + H2O <=> Phosphoribosyl-AMP + Diphosphate (R04035, EC 3.6.1.31). Catalysed by phosphoribosyl-ATP pyrophosphohydrolase: hisE (G432_10440).
3. Phosphoribosyl-AMP => 5-(5-Phospho-D-ribosylaminoformimino)-1-(5-phosphoribosyl)-imidazole-4-carboxamide. Phosphoribosyl-AMP + H2O <=> 5-(5-Phospho-D-ribosylaminoformimino)-1-(5-phosphoribosyl)-imidazole-4-carboxamide (R04037, EC 3.5.4.19). Catalysed by phosphoribosyl-AMP cyclohydrolase: G432_17365.
4. 5-(5-Phospho-D-ribosylaminoformimino)-1-(5-phosphoribosyl)-imidazole-4-carboxamide <=> N-(5'-Phospho-D-1'-ribulosylformimino)-5-amino-1-(5''-phospho-D-ribosyl)-4-imidazolecarboxamide (R04640, EC 5.3.1.16). Catalysed by phosphoribosylformimino-5-aminoimidazole carboxamide ribotide isomerase: G432_10430.
5. N-(5'-Phospho-D-1'-ribulosylformimino)-5-amino-1-(5''-phospho-D-ribosyl)-4-imidazolecarboxamide => D-erythro-1-(Imidazol-4-yl)glycerol 3-phosphate. N-(5'-Phospho-D-1'-ribulosylformimino)-5-amino-1-(5''-phospho-D-ribosyl)-4-imidazolecarboxamide + L-Glutamine <=> D-erythro-1-(Imidazol-4-yl)glycerol 3-phosphate + 1-(5'-Phosphoribosyl)-5-amino-4-imidazolecarboxamide + L-Glutamate (R04558, EC 4.3.2.10). Catalysed by imidazole glycerol-phosphate synthase subunit HisF: G432_10435; imidazole glycerol-phosphate synthase subunit HisH: hisH (G432_10425).
6. D-erythro-1-(Imidazol-4-yl)glycerol 3-phosphate => 3-(Imidazol-4-yl)-2-oxopropyl phosphate. D-erythro-1-(Imidazol-4-yl)glycerol 3-phosphate <=> 3-(Imidazol-4-yl)-2-oxopropyl phosphate + H2O (R03457, EC 4.2.1.19). Catalysed by imidazoleglycerol-phosphate dehydratase: hisB (G432_10420).
7. 3-(Imidazol-4-yl)-2-oxopropyl phosphate => L-Histidinol phosphate. L-Histidinol phosphate + 2-Oxoglutarate <=> 3-(Imidazol-4-yl)-2-oxopropyl phosphate + L-Glutamate (R03243, EC 2.6.1.9). Catalysed by histidinol-phosphate aminotransferase: G432_10460, G432_15015.
8. L-Histidinol phosphate => L-Histidinol. L-Histidinol phosphate + H2O <=> L-Histidinol + Orthophosphate (R03013, EC 3.1.3.15). Catalysed by histidinol-phosphatase: G432_10615.
9. L-Histidinol => L-Histidinal. L-Histidinol + NAD+ <=> L-Histidinal + NADH + H+ (R03012, EC 1.1.1.23). Catalysed by histidinol dehydrogenase: hisD (G432_05720).
10. L-Histidinal => L-Histidine. L-Histidinal + H2O + NAD+ <=> L-Histidine + NADH + H+ (R01163, EC 1.1.1.23). Catalysed by histidinol dehydrogenase: hisD.

## Reaction sequence 5
1. Phosphoenolpyruvate + D-Erythrose 4-phosphate => 2-Dehydro-3-deoxy-D-arabino-heptonate 7-phosphate. Phosphoenolpyruvate + D-Erythrose 4-phosphate + H2O <=> 2-Dehydro-3-deoxy-D-arabino-heptonate 7-phosphate + Orthophosphate (R01826, EC 2.5.1.54). Catalysed by 3-deoxy-7-phosphoheptulonate synthase: G432_03520.
2. 2-Dehydro-3-deoxy-D-arabino-heptonate 7-phosphate => 3-Dehydroquinate. 2-Dehydro-3-deoxy-D-arabino-heptonate 7-phosphate <=> 3-Dehydroquinate + Orthophosphate (R03083, EC 4.2.3.4). Catalysed by 3-dehydroquinate synthase: aroB (G432_13895).
3. 3-Dehydroquinate => 3-Dehydroshikimate. 3-Dehydroquinate <=> 3-Dehydroshikimate + H2O (R03084, EC 4.2.1.10). Catalysed by 3-dehydroquinate dehydratase II: G432_17945.
4. 3-Dehydroshikimate => Shikimate. Shikimate + NADP+ <=> 3-Dehydroshikimate + NADPH + H+ (R02413, EC 1.1.1.25). Catalysed by shikimate dehydrogenase: G432_10225.
5. Shikimate => Shikimate 3-phosphate. ATP + Shikimate <=> ADP + Shikimate 3-phosphate (R02412, EC 2.7.1.71). Catalysed by shikimate kinase: G432_13900.
6. Shikimate 3-phosphate => 5-O-(1-Carboxyvinyl)-3-phosphoshikimate. Phosphoenolpyruvate + Shikimate 3-phosphate <=> Orthophosphate + 5-O-(1-Carboxyvinyl)-3-phosphoshikimate (R03460, EC 2.5.1.19). Catalysed by 3-phosphoshikimate 1-carboxyvinyltransferase: G432_15660.
7. 5-O-(1-Carboxyvinyl)-3-phosphoshikimate => Chorismate. 5-O-(1-Carboxyvinyl)-3-phosphoshikimate <=> Chorismate + Orthophosphate (R01714, EC 4.2.3.5). Catalysed by chorismate synthase: G432_15225.

## Reaction sequence 6
1. Chorismate => Anthranilate. Chorismate + Ammonia <=> Anthranilate + Pyruvate + H2O (R00985, EC 4.1.3.27). Catalysed by anthranilate synthase component I: G432_02740; anthranilate synthase component II: G432_02750. Alternatively: Chorismate + L-Glutamine <=> Anthranilate + Pyruvate + L-Glutamate (R00986, EC 4.1.3.27). Catalysed by anthranilate synthase component I: G432_02740; anthranilate synthase component II: G432_02750.
2. Anthranilate => N-(5-Phospho-D-ribosyl)anthranilate. N-(5-Phospho-D-ribosyl)anthranilate + Diphosphate <=> Anthranilate + 5-Phospho-alpha-D-ribose 1-diphosphate (R01073, EC 2.4.2.18). Catalysed by anthranilate phosphoribosyltransferase: trpD (G432_02755).
3. N-(5-Phospho-D-ribosyl)anthranilate <=> 1-(2-Carboxyphenylamino)-1-deoxy-D-ribulose 5-phosphate (R03509, EC 5.3.1.24). Catalysed by phosphoribosylanthranilate isomerase: G432_01885.
4. 1-(2-Carboxyphenylamino)-1-deoxy-D-ribulose 5-phosphate => Indoleglycerol phosphate. 1-(2-Carboxyphenylamino)-1-deoxy-D-ribulose 5-phosphate <=> Indoleglycerol phosphate + CO2 + H2O (R03508, EC 4.1.1.48). Catalysed by indole-3-glycerol phosphate synthase: trpC (G432_02760).
5. Indoleglycerol phosphate => L-Tryptophan. L-Serine + Indoleglycerol phosphate <=> L-Tryptophan + D-Glyceraldehyde 3-phosphate + H2O (R02722, EC 4.2.1.20). Catalysed by tryptophan synthase alpha chain: trpA (G432_01895); tryptophan synthase beta chain: G432_01890.

## Reaction sequence 7
1. Glycerone phosphate <=> D-Glyceraldehyde 3-phosphate. D-Glyceraldehyde 3-phosphate <=> Glycerone phosphate (R01015, EC 5.3.1.1). Catalysed by triosephosphate isomerase (TIM): tpiA (G432_02730).
2. D-Glyceraldehyde 3-phosphate <=> 3-Phospho-D-glyceroyl phosphate. D-Glyceraldehyde 3-phosphate + Orthophosphate + NAD+ <=> 3-Phospho-D-glyceroyl phosphate + NADH + H+ (R01061, EC 1.2.1.12). Catalysed by glyceraldehyde 3-phosphate dehydrogenase (phosphorylating): G432_17810.
3. 3-Phospho-D-glyceroyl phosphate <=> 3-Phospho-D-glycerate. ATP + 3-Phospho-D-glycerate <=> ADP + 3-Phospho-D-glyceroyl phosphate (R01512, EC 2.7.2.3). Catalysed by phosphoglycerate kinase: pgk (G432_17820).
4. 3-Phospho-D-glycerate <=> 2-Phospho-D-glycerate. 2-Phospho-D-glycerate <=> 3-Phospho-D-glycerate (R01518, EC 5.4.2.11). Catalysed by 2,3-bisphosphoglycerate-dependent phosphoglycerate mutase: gpmA (G432_10000).
5. 2-Phospho-D-glycerate <=> Phosphoenolpyruvate. 2-Phospho-D-glycerate <=> Phosphoenolpyruvate + H2O (R00658, EC 4.2.1.11). Catalysed by enolase 1/2/3: G432_13085.
6. Phosphoenolpyruvate => Pyruvate. ATP + Pyruvate <=> ADP + Phosphoenolpyruvate (R00200, EC 2.7.1.40). Catalysed by pyruvate kinase: G432_11905.

## Reaction sequence 8
1. L-Glutamate => N-Acetyl-L-glutamate. Acetyl-CoA + L-Glutamate <=> CoA + N-Acetyl-L-glutamate (R00259, EC 2.3.1.1). Catalysed by glutamate N-acetyltransferase / amino-acid N-acetyltransferase: argJ (G432_16240).
2. N-Acetyl-L-glutamate => N-Acetyl-L-glutamate 5-phosphate. ATP + N-Acetyl-L-glutamate <=> ADP + N-Acetyl-L-glutamate 5-phosphate (R02649, EC 2.7.2.8). Catalysed by acetylglutamate kinase: G432_08240.
3. N-Acetyl-L-glutamate 5-phosphate => N-Acetyl-L-glutamate 5-semialdehyde. N-Acetyl-L-glutamate 5-semialdehyde + Orthophosphate + NADP+ <=> N-Acetyl-L-glutamate 5-phosphate + NADPH + H+ (R03443, EC 1.2.1.38). Catalysed by N-acetyl-gamma-glutamyl-phosphate reductase: G432_17455.
4. N-Acetyl-L-glutamate 5-semialdehyde => N-Acetylornithine. N-Acetylornithine + 2-Oxoglutarate <=> N-Acetyl-L-glutamate 5-semialdehyde + L-Glutamate (R02283, EC 2.6.1.11). Catalysed by acetylornithine/N-succinyldiaminopimelate aminotransferase: argD.
5. N-Acetylornithine => L-Ornithine. N-Acetylornithine + L-Glutamate <=> L-Ornithine + N-Acetyl-L-glutamate (R02282, EC 2.3.1.35). Catalysed by glutamate N-acetyltransferase / amino-acid N-acetyltransferase: argJ.

## Reaction sequence 9
1. D-Fructose 6-phosphate + D-Glyceraldehyde 3-phosphate <=> D-Erythrose 4-phosphate + D-Xylulose 5-phosphate (R01067, EC 2.2.1.1). Catalysed by transketolase: G432_17805.
2. D-Erythrose 4-phosphate + D-Fructose 6-phosphate <=> Sedoheptulose 7-phosphate + D-Glyceraldehyde 3-phosphate. Sedoheptulose 7-phosphate + D-Glyceraldehyde 3-phosphate <=> D-Erythrose 4-phosphate + D-Fructose 6-phosphate (R08575, EC 2.2.1.2). Catalysed by transaldolase: G432_02545.
3. Sedoheptulose 7-phosphate + D-Glyceraldehyde 3-phosphate <=> D-Ribose 5-phosphate + D-Xylulose 5-phosphate (R01641, EC 2.2.1.1). Catalysed by transketolase: G432_17805.
4. D-Xylulose 5-phosphate <=> D-Ribulose 5-phosphate. D-Ribulose 5-phosphate <=> D-Xylulose 5-phosphate (R01529, EC 5.1.3.1). Catalysed by ribulose-phosphate 3-epimerase: G432_07580.
5. D-Ribulose 5-phosphate <=> D-Ribose 5-phosphate. D-Ribose 5-phosphate <=> D-Ribulose 5-phosphate (R01056, EC 5.3.1.6). Catalysed by ribose 5-phosphate isomerase B: G432_04085.

## Reaction sequence 10
1. 3-Phospho-D-glycerate <=> 3-Phosphonooxypyruvate. 3-Phospho-D-glycerate + NAD+ <=> 3-Phosphonooxypyruvate + NADH + H+ (R01513, EC 1.1.1.95). Catalysed by D-3-phosphoglycerate dehydrogenase / 2-oxoglutarate reductase: G432_17680.
2. 3-Phosphonooxypyruvate <=> O-Phospho-L-serine. O-Phospho-L-serine + 2-Oxoglutarate <=> 3-Phosphonooxypyruvate + L-Glutamate (R04173, EC 2.6.1.52). Catalysed by phosphoserine aminotransferase: G432_17685.
3. O-Phospho-L-serine => L-Serine. O-Phospho-L-serine + H2O <=> L-Serine + Orthophosphate (R00582, EC 3.1.3.3). Catalysed by phosphoserine phosphatase: G432_14445.

## Reaction sequence 11
1. Oxaloacetate + Acetyl-CoA => Citrate. Citrate + CoA <=> Acetyl-CoA + H2O + Oxaloacetate (R00351, EC 2.3.3.1). Catalysed by citrate synthase: G432_02790.
2. Citrate => Isocitrate. Citrate <=> cis-Aconitate + H2O (R01325, EC 4.2.1.3). Catalysed by aconitate hydratase: G432_10690. Then: Isocitrate <=> cis-Aconitate + H2O (R01900, EC 4.2.1.3). Catalysed by aconitate hydratase: G432_10690. Alternatively: Citrate <=> Isocitrate (R01324, EC 4.2.1.3). Catalysed by aconitate hydratase: G432_10690.
3. Isocitrate => 2-Oxoglutarate. Isocitrate + NADP+ <=> Oxalosuccinate + NADPH + H+ (R01899, EC 1.1.1.42). Catalysed by isocitrate dehydrogenase: G432_04315. Then: Oxalosuccinate <=> 2-Oxoglutarate + CO2 (R00268, EC 1.1.1.42). Catalysed by isocitrate dehydrogenase: G432_04315. Alternatively: Isocitrate + NADP+ <=> 2-Oxoglutarate + CO2 + NADPH + H+ (R00267, EC 1.1.1.42). Catalysed by isocitrate dehydrogenase: G432_04315.

## Reaction sequence 12
1. L-Glutamate => L-Glutamyl 5-phosphate. ATP + L-Glutamate <=> ADP + L-Glutamyl 5-phosphate (R00239, EC 2.7.2.11). Catalysed by glutamate 5-kinase: G432_17290.
2. L-Glutamyl 5-phosphate => L-Glutamate 5-semialdehyde. L-Glutamate 5-semialdehyde + Orthophosphate + NADP+ <=> L-Glutamyl 5-phosphate + NADPH + H+ (R03313, EC 1.2.1.41). Catalysed by glutamate-5-semialdehyde dehydrogenase: proA (G432_04180).
3. L-Glutamate 5-semialdehyde => (S)-1-Pyrroline-5-carboxylate. L-Glutamate 5-semialdehyde <=> (S)-1-Pyrroline-5-carboxylate + H2O (R03314). Non-enzymatic.
4. (S)-1-Pyrroline-5-carboxylate => L-Proline. L-Proline + NADP+ <=> (S)-1-Pyrroline-5-carboxylate + NADPH + H+ (R01251, EC 1.5.1.2). Catalysed by pyrroline-5-carboxylate reductase: G432_14415.

## Reaction sequence 13
1. Carbamoyl phosphate + L-Ornithine => L-Citrulline. Carbamoyl phosphate + L-Ornithine <=> Orthophosphate + L-Citrulline (R01398, EC 2.1.3.3). Catalysed by ornithine carbamoyltransferase: G432_02100.
2. L-Citrulline + L-Aspartate => N-(L-Arginino)succinate. ATP + L-Citrulline + L-Aspartate <=> AMP + Diphosphate + N-(L-Arginino)succinate (R01954, EC 6.3.4.5). Catalysed by argininosuccinate synthase: G432_09580.
3. N-(L-Arginino)succinate => L-Arginine + Fumarate. N-(L-Arginino)succinate <=> Fumarate + L-Arginine (R01086, EC 4.3.2.1). Catalysed by argininosuccinate lyase: G432_10550.

## Reaction sequence 14
1. L-Serine => O-Acetyl-L-serine. L-Serine + Acetyl-CoA <=> O-Acetyl-L-serine + CoA (R00586, EC 2.3.1.30). Catalysed by serine O-acetyltransferase: G432_01560, G432_13325, G432_17385.
2. O-Acetyl-L-serine + Hydrogen sulfide => L-Cysteine. O-Acetyl-L-serine + Hydrogen sulfide <=> L-Cysteine + Acetate (R00897, EC 2.5.1.47). Catalysed by cysteine synthase: G432_03700, G432_05610.

## Reaction sequence 15
1. Chorismate <=> Prephenate (R01715, EC 5.4.99.5). Catalysed by chorismate mutase: G432_08725.
2. Prephenate => Phenylpyruvate. Prephenate <=> Phenylpyruvate + H2O + CO2 (R01373, EC 4.2.1.51). Catalysed by prephenate dehydratase: G432_02640.
3. Phenylpyruvate => L-Phenylalanine. L-Phenylalanine + 2-Oxoglutarate <=> Phenylpyruvate + L-Glutamate (R00694, EC 2.6.1.1, 2.6.1.9). Catalysed by aspartate aminotransferase: G432_11895; histidinol-phosphate aminotransferase: G432_10460, G432_15015.

## Reaction sequence 16 (genes listed for only part of it)
1. Pyruvate => (R)-2-Methylmalate. Reaction R07399. No gene is listed for this step.
2. (R)-2-Methylmalate => 2-Methylmaleate. (R)-2-Methylmalate <=> 2-Methylmaleate + H2O (R03896, EC 4.2.1.35). Catalysed by 3-isopropylmalate/(R)-2-methylmalate dehydratase large subunit: G432_00405, G432_17330; 3-isopropylmalate/(R)-2-methylmalate dehydratase small subunit: G432_00400, leuD (G432_17340).
3. 2-Methylmaleate => D-erythro-3-Methylmalate. 2-Methylmaleate + H2O <=> D-erythro-3-Methylmalate (R03898, EC 4.2.1.35). Catalysed by 3-isopropylmalate/(R)-2-methylmalate dehydratase large subunit: G432_00405, G432_17330; 3-isopropylmalate/(R)-2-methylmalate dehydratase small subunit: G432_00400, leuD.
4. D-erythro-3-Methylmalate => 2-Oxobutanoate. 2-Oxobutanoate + CO2 + NADH + H+ <=> D-erythro-3-Methylmalate + NAD+ (R00994, EC 1.1.1.85). Catalysed by 3-isopropylmalate dehydrogenase: G432_02220.

## Further reactions
  L-Threonine => 2-Oxobutanoate. L-Threonine <=> 2-Oxobutanoate + Ammonia (R00996, EC 4.3.1.19). Catalysed by threonine dehydratase: G432_08280, G432_16050.
  L-Methionine => S-Adenosyl-L-methionine. Orthophosphate + Diphosphate + S-Adenosyl-L-methionine <=> ATP + L-Methionine + H2O (R00177, EC 2.5.1.6). Catalysed by S-adenosylmethionine synthetase: G432_04560.
  S-Adenosyl-L-homocysteine => S-Ribosyl-L-homocysteine. S-Adenosyl-L-homocysteine + H2O <=> S-Ribosyl-L-homocysteine + Adenine (R00194, EC 3.2.2.9). Catalysed by adenosylhomocysteine nucleosidase: G432_09175.
  O-Phospho-L-homoserine => L-Threonine. O-Phospho-L-homoserine + H2O <=> L-Threonine + Orthophosphate (R01466, EC 4.2.3.1). Catalysed by threonine synthase: G432_13335, G432_14295.
  D-Fructose 6-phosphate <=> D-Fructose 1,6-bisphosphate. ATP + D-Fructose 6-phosphate <=> ADP + D-Fructose 1,6-bisphosphate (R00756, EC 2.7.1.11). Catalysed by 6-phosphofructokinase 2: G432_13180.
  D-Fructose 1,6-bisphosphate <=> D-Glyceraldehyde 3-phosphate. D-Fructose 1,6-bisphosphate <=> Glycerone phosphate + D-Glyceraldehyde 3-phosphate (R01068, EC 4.1.2.13). Catalysed by fructose-bisphosphate aldolase, class I: G432_17830.
  Prephenate => 3-(4-Hydroxyphenyl)pyruvate. Prephenate + NAD+ <=> 3-(4-Hydroxyphenyl)pyruvate + CO2 + NADH + H+ (R01728, EC 1.3.1.12). Catalysed by cyclohexadieny/prephenate dehydrogenase: G432_10455.
  3-(4-Hydroxyphenyl)pyruvate => L-Tyrosine. L-Tyrosine + 2-Oxoglutarate <=> 3-(4-Hydroxyphenyl)pyruvate + L-Glutamate (R00734, EC 2.6.1.1, 2.6.1.9). Catalysed by aspartate aminotransferase: G432_11895; histidinol-phosphate aminotransferase: G432_10460, G432_15015.
  L-Arogenate => L-Tyrosine. L-Arogenate + NAD+ <=> L-Tyrosine + CO2 + NADH + H+ (R00732, EC 1.3.1.43). Catalysed by cyclohexadieny/prephenate dehydrogenase: G432_10455.
  L-Arogenate => L-Phenylalanine. L-Arogenate <=> L-Phenylalanine + H2O + CO2 (R00691, EC 4.2.1.51). Catalysed by prephenate dehydratase: G432_02640.
  D-Ribose 5-phosphate => 5-Phospho-alpha-D-ribose 1-diphosphate. ATP + D-Ribose 5-phosphate <=> AMP + 5-Phospho-alpha-D-ribose 1-diphosphate (R01049, EC 2.7.6.1). Catalysed by ribose-phosphate pyrophosphokinase: G432_09485, G432_19450.
  3-Methyl-2-oxobutanoic acid => alpha-Isopropylmalate. alpha-Isopropylmalate + CoA <=> Acetyl-CoA + 3-Methyl-2-oxobutanoic acid + H2O (R01213, EC 2.3.3.13). Catalysed by 2-isopropylmalate synthase: G432_17395.
  alpha-Isopropylmalate => (2R,3S)-3-Isopropylmalate. (2R,3S)-3-Isopropylmalate <=> alpha-Isopropylmalate (R10170, EC 4.2.1.33). Catalysed by 3-isopropylmalate/(R)-2-methylmalate dehydratase large subunit: G432_00405, G432_17330; 3-isopropylmalate/(R)-2-methylmalate dehydratase small subunit: G432_00400, leuD.
  (2R,3S)-3-Isopropylmalate => 4-Methyl-2-oxopentanoate. (2R,3S)-3-Isopropylmalate + NAD+ <=> 4-Methyl-2-oxopentanoate + CO2 + NADH + H+ (R10052, EC 1.1.1.85). Catalysed by 3-isopropylmalate dehydrogenase: G432_02220.
  L-Aspartate <=> Oxaloacetate. L-Aspartate + 2-Oxoglutarate <=> Oxaloacetate + L-Glutamate (R00355, EC 2.6.1.1). Catalysed by aspartate aminotransferase: G432_11895.
  L-Glutamate => L-Glutamine. ATP + L-Glutamate + Ammonia <=> ADP + Orthophosphate + L-Glutamine (R00253, EC 6.3.1.2). Catalysed by glutamine synthetase: G432_02715, G432_10315, G432_10345.
  L-Glutamine => L-Glutamate. 2 L-Glutamate + NADP+ <=> L-Glutamine + 2-Oxoglutarate + NADPH + H+ (R00114, EC 1.4.1.13). Catalysed by glutamate synthase (NADPH) large chain: G432_13005; glutamate synthase (NADPH) small chain: G432_13000.
  L-Threonine <=> Glycine. L-Threonine <=> Glycine + Acetaldehyde (R00751, EC 4.1.2.48). Catalysed by threonine aldolase: G432_15165.
  Glycine <=> L-Serine. 5,10-Methylenetetrahydrofolate + Glycine + H2O <=> Tetrahydrofolate + L-Serine (R00945, EC 2.1.2.1). Catalysed by glycine hydroxymethyltransferase: glyA (G432_04090).
  L-Serine => Pyruvate. L-Serine <=> Pyruvate + Ammonia (R00220, EC 4.3.1.17, 4.3.1.19). Catalysed by L-serine dehydratase: G432_11570; threonine dehydratase: G432_08280, G432_16050.
  (S)-1-Pyrroline-5-carboxylate => L-Proline. L-Proline + NAD+ <=> (S)-1-Pyrroline-5-carboxylate + NADH + H+ (R01248, EC 1.5.1.2). Catalysed by pyrroline-5-carboxylate reductase: G432_14415.
  O-Phospho-L-serine => L-Cysteine. O-Phospho-L-serine + Hydrogen sulfide <=> L-Cysteine + Orthophosphate (R07274, EC 2.5.1.47). Catalysed by cysteine synthase: G432_03700, G432_05610.
  L-Phenylalanine => L-Tyrosine. Tetrahydrobiopterin + L-Phenylalanine + Oxygen <=> Dihydrobiopterin + L-Tyrosine + H2O (R01795, EC 1.14.16.1). Catalysed by phenylalanine-4-hydroxylase: phhA (G432_16830).
  L-Histidinol => L-Histidine. L-Histidinol + 2 NAD+ + H2O <=> L-Histidine + 2 NADH + 2 H+ (R01158, EC 1.1.1.23). Catalysed by histidinol dehydrogenase: hisD.
  L-Leucine <=> 4-Methyl-2-oxopentanoate. L-Leucine + 2-Oxoglutarate <=> 4-Methyl-2-oxopentanoate + L-Glutamate (R01090, EC 2.6.1.42). Catalysed by branched-chain amino acid aminotransferase: G432_17220.

This pathway is Biosynthesis of amino acids - Sphingomonas sp. MM-1.
KEGG pathway sphm01230
Class: Pathway map

## Modules complete in this genome
  Valine/isoleucine biosynthesis, pyruvate => valine / 2-oxobutanoate => isoleucine (M00019)
  Serine biosynthesis, glycerate-3P => serine (M00020)
  Cysteine biosynthesis, serine => cysteine (M00021)
  Shikimate pathway, phosphoenolpyruvate + erythrose-4P => chorismate (M00022)
  Tryptophan biosynthesis, chorismate => tryptophan (M00023)
  Histidine biosynthesis, PRPP => histidine (M00026)
  Ornithine biosynthesis, glutamate => ornithine (M00028)
  Citrate cycle, first carbon oxidation, oxaloacetate => 2-oxoglutarate (M00010)
  Glycolysis, core module involving three-carbon compounds (M00002)
  PRPP biosynthesis, ribose-5P => PRPP (M00005)
  Pentose phosphate pathway, non-oxidative phase, fructose-6P => ribose-5P (M00007)
  Proline biosynthesis, glutamate => proline (M00015)
  Lysine biosynthesis, succinyl-DAP pathway, aspartate => lysine (M00016)
  Methionine biosynthesis, aspartate => homoserine => methionine (M00017)
  Threonine biosynthesis, aspartate => homoserine => threonine (M00018)
  Isoleucine biosynthesis, threonine => 2-oxobutanoate => isoleucine (M00570)
  Leucine biosynthesis, 2-oxoisovalerate => 2-oxoisocaproate (M00432)
  Arginine biosynthesis, ornithine => arginine (M00844)
